Lysine metabolism in Staphylococcus aureus subsp aureus 21343
Subsystem of AGORA2 Staphylococcus aureus subsp aureus 21343, a genome-scale metabolic model of Staphylococcus aureus subsp aureus 21343, version 2.01. It holds 8 reactions and 9 genes.

- L-Aspartate 4-semialdehyde + Pyruvate ⇌ 4-hydroxy-tetrahydrodipicolinate + H2O + H+ in the cytosol. 4-hydroxy-tetrahydrodipicolinate synthase, encoded by 904773.3.2359.peg.
- 4-hydroxy-tetrahydrodipicolinate + H+ + NADH ⇌ H2O + NAD+ + 2,3,4,5-Tetrahydrodipicolinate in the cytosol. 4-hydroxy-tetrahydrodipicolinate reductase, encoded by 904773.3.2360.peg.
- L-glutamate + H2O + H+ + 2,3,4,5-Tetrahydrodipicolinate → LL-2,6-Diaminoheptanedioate + 2-Oxoglutarate in the cytosol. L,L-diaminopimelate aminotransferase (irreversible), encoded by 904773.3.2361.peg.
- LL-2,6-Diaminoheptanedioate ⇌ meso-2,6-Diaminoheptanedioate in the cytosol. diaminopimelate epimerase (EC 5.1.1.7), encoded by SA21343_RS16060. MetaNetX MNXR1432.
- meso-2,6-Diaminoheptanedioate + H+ → CO2 + L-lysine in the cytosol. diaminopimelate decarboxylase (EC 4.1.1.20), encoded by 904773.3.793_21.peg. MetaNetX MNXR1430.
- H+ + L-lysine → 1,5-Diaminopentane + CO2 in the cytosol. lysine decarboxylase (EC 4.1.1.18), encoded by SA21343_RS11320. MetaNetX MNXR3346.
- 2-Oxoglutarate + N6-Acetyl-LL-2,6-diaminoheptanedioate ⇌ N Acetyl L 2 amino 6 oxopimelate + L-glutamate in the cytosol. Acetyl-L,L-diaminopimelate aminotransferase (EC 2.6.1.-), encoded by 904773.3.1260.peg or 904773.3.2362.peg. MetaNetX MNXR36038.
- H2O + N6-Acetyl-LL-2,6-diaminoheptanedioate → LL-2,6-Diaminoheptanedioate + Acetate in the cytosol. N-acetyl-L,L-diaminopimelate deacetylase irreversible, encoded by 904773.3.2363_18.peg.

Genes: 904773.3.2361.peg, 904773.3.2360.peg, 904773.3.2359.peg, 904773.3.1260.peg, 904773.3.2362.peg, 904773.3.2363_18.peg, 904773.3.793_21.peg, SA21343_RS16060, SA21343_RS11320